PS_DRAM_gapfilled_D-Glucose (NJPBioInfoProjects/bf768_final_project_psimiae_database): Nicotinate and nicotinamide metabolism
Organism: an organism or community that the file does not name
9 reactions and 6 genes.
The model file names no subsystems; reactions are grouped by the subsystem or pathway that their identifiers have in BiGG, VMH, KEGG or MetaCyc, so a group may be only a fragment of its pathway.

1. ATP:NAD+ 2'-phosphotransferase, EC 2.7.1.23
   ATP + NAD <=> NADP + ADP + H+  (cytosol)
   Genes: GCF_000698265.1_ASM69826v1_genomic.fna_assembly_NZ_CP007637.1_2446_CDS
   Rhea 18630, 18632; KEGG R00104; MetaNetX MNXR101882

2. Nicotinamide-D-ribonucleotide amidohydrolase, EC 3.5.1.42
   H2O + Nicotinamide ribonucleotide <=> NH3 + Nicotinate ribonucleotide  (cytosol)
   Genes: GCF_000698265.1_ASM69826v1_genomic.fna_assembly_NZ_CP007637.1_1143_CDS
   Rhea 12403, 12401; KEGG R02322; MetaNetX MNXR101969

3. ATP:nicotinamide-nucleotide adenylyltransferase, EC 2.7.7.18, 2.7.7.1
   ATP + Nicotinate ribonucleotide <=> PPi + Deamido-NAD  (cytosol)
   Genes: GCF_000698265.1_ASM69826v1_genomic.fna_assembly_NZ_CP007637.1_4883_CDS
   Rhea 22861, 22863; KEGG R03005; MetaNetX MNXR101978

4. Nicotinate D-ribonucleotide:diphosphate phosphoribosyltransferase, EC 2.4.2.11
   PPi + Nicotinate ribonucleotide <=> PRPP + Niacin  (cytosol)
   Genes: GCF_000698265.1_ASM69826v1_genomic.fna_assembly_NZ_CP007637.1_518_CDS and GCF_000698265.1_ASM69826v1_genomic.fna_assembly_NZ_CP007637.1_2276_CDS
   Rhea 13396, 36166; KEGG R01724; MetaNetX MNXR101909, MNXR101910

5. nicotinic acid mononucleotide pyrophosphorylase, EC 6.3.4.21, 2.4.2.11
   H2O + ATP + PRPP + Niacin => ADP + Phosphate + PPi + H+ + Nicotinate ribonucleotide  (cytosol)
   Genes: GCF_000698265.1_ASM69826v1_genomic.fna_assembly_NZ_CP007637.1_518_CDS and GCF_000698265.1_ASM69826v1_genomic.fna_assembly_NZ_CP007637.1_2276_CDS
   Rhea 36164, 13395; KEGG R01724

6. Nicotinate-nucleotide:pyrophosphate phosphoribosyltransferase (carboxylating), EC 2.4.2.19
   CO2 + PPi + Nicotinate ribonucleotide => H+ + Quinolinate + PRPP  (cytosol)
   Rhea 12735, 12736; KEGG R03348; MetaNetX MNXR101980

7. glycerone phosphate:iminosuccinate alkyltransferase (cyclizing), EC 2.5.1.72
   Phosphate + Quinolinate + 2 H2O => Iminoaspartate + Glycerone-phosphate  (cytosol)
   Rhea 25891, 25889; KEGG R04292; MetaNetX MNXR103400

8. ATP:nicotinamide-nucleotide adenylyltransferase, EC 2.7.7.18, 2.7.7.1
   ATP + Nicotinamide ribonucleotide => NAD + PPi  (cytosol)
   Genes: GCF_000698265.1_ASM69826v1_genomic.fna_assembly_NZ_CP007637.1_4883_CDS
   Rhea 21361, 21363; KEGG R00137; MetaNetX MNXR95841

9. L-aspartate:oxygen oxidoreductase, EC 1.4.3.16
   O2 + L-Aspartate => H2O2 + H+ + Iminoaspartate  (cytosol)
   Genes: GCF_000698265.1_ASM69826v1_genomic.fna_assembly_NZ_CP007637.1_1400_CDS
   Rhea 25877, 25879; KEGG R00481; MetaNetX MNXR96094